Reactions with no subsystem in Lactiplantibacillus plantarum WCFS1 (part 2 of 2)
Subsystem of Generated from BioCyc Pathway/Genome Database (SystemsBioinformatics/pub-data), a genome-scale metabolic model of Lactiplantibacillus plantarum WCFS1. It holds 222 reactions and 173 genes.

reaction | equation | compartment | EC | gene rule | PMID
GALACTOACETYLTRAN-RXN: acetyl-CoA:beta-D-galactoside 6-acetyltransferase | a beta-D-galactoside + acetyl-CoA ⇌ a 6-acetyl-beta-D-galactoside + CoA | CCO-CYTOSOL | 2.3.1.18 | (lp_0393) or (lp_1933) or (lp_2861) | -
_3.2.1.130-RXN: 3.2.1.130-RXN | GlcMan9GlcNAc2-[protein] + H2O → Man8GlcNAc2-[protein] (isomer 8A1,2,3B1,2) + D-glucosyl-alpha(1->3)- alpha-D-mannose | CCO-CYTOSOL | 3.2.1.130 | lp_3634 | -
_4-CARBOXYMUCONOLACTONE-DECARBOXYLASE-RXN: 4-CARBOXYMUCONOLACTONE-DECARBOXYLASE-RXN | (2-carboxy-2,5-dihydro-5-oxofuran-2-yl)-acetate + H+ ⇌ (4,5-dihydro-5-oxofuran-2-yl)-acetate + CO2 | CCO-CYTOSOL | 4.1.1.44 | lp_2852 | -
RXN-18911 | Man9GlcNAc2-[protein] (isomer 9A1,2,3B1,2,3) + 4 H2O → Man5GlcNAc2-[protein] (isomer 5A1,2) + 4 beta-D-mannopyranose | CCO-CYTOSOL | 3.2.1.113 | lp_3634 | -
RXN-17824 | an O4-methylthymine in DNA + a [protein]-L-cysteine ⇌ a thymine in DNA + a [protein]-S-methyl-L-cysteine | CCO-CYTOSOL | 2.1.1.63 | lp_2848 | -
_2.1.1.63-RXN: 2.1.1.63-RXN | an O6-methylguanine in DNA + a [protein]-L-cysteine → a guanine in DNA + a [protein]-S-methyl-L-cysteine | CCO-CYTOSOL | 2.1.1.63 | lp_2848 | -
RXN-18910 | Man8GlcNAc2-[protein] (isomer 8A1,2,3B1,3) + 3 H2O → Man5GlcNAc2-[protein] (isomer 5A1,2) + 3 beta-D-mannopyranose | CCO-CYTOSOL | 3.2.1.113 | lp_3634 | -
_3-DEHYDROQUINATE-DEHYDRATASE-RXN: 3-DEHYDROQUINATE-DEHYDRATASE-RXN | 3-dehydroquinate ⇌ 3-dehydroshikimate + H2O | CCO-CYTOSOL | 4.2.1.10 | (lp_3493) or (lp_2798) | -
_2-DEHYDROPANTOATE-REDUCT-RXN: 2-DEHYDROPANTOATE-REDUCT-RXN | (R)-pantoate + NADP+ ⇌ 2-dehydropantoate + NADPH + H+ | CCO-CYTOSOL | 1.1.1.169 | lp_2788 | -
RXN-11833: 16S PsiI516 synthase | a uridine516 in 16S rRNA ⇌ a 16S rRNA pseudouridine516 | CCO-CYTOSOL | 5.4.99.19 | lp_1319 | -
_3-OXOACYL-ACP-REDUCT-RXN-3-hydroxy-gammalinolenoyl-acp/NADP//3-oxo-dihomogammalinolenoyl-acp/NADPH/PROTON.81.: 3-OXOACYL-ACP-REDUCT-RXN-3-hydroxy-gammalinolenoyl-acp/NADP//3-oxo-dihomogammalinolenoyl-acp/NADPH/PROTON.81. | a (8Z,11Z,14Z)-3-oxoicosa-8,11,14-trienoyl-[acp] + NADPH + H+ → a (3R,9Z,12Z,15Z)-3-hydroxydocosa-9,12,15-trienoyl-[acp] + NADP+ | CCO-CYTOSOL | 1.1.1.100, 2.3.1.85, 2.3.1.86 | (lp_1674) or (lp_2764) | -
_3-OXOACYL-ACP-REDUCT-RXN-R-3-hydroxybehenoyl-ACPs/NADP//3-oxo-behenoyl-ACPs/NADPH/PROTON.64.: 3-OXOACYL-ACP-REDUCT-RXN-R-3-hydroxybehenoyl-ACPs/NADP//3-oxo-behenoyl-ACPs/NADPH/PROTON.64. | a 3-oxodocosanoyl-[acp] + NADPH + H+ → a (3R)-3-hydroxydocosanoyl-[acp] + NADP+ | CCO-CYTOSOL | 1.1.1.100, 2.3.1.85, 2.3.1.86 | (lp_1674) or (lp_2764) | -
RXN-13008 | a (7Z,10Z,13Z,16Z,19Z)-3-oxodocosa-7,10,13,16,19-pentaenoyl-[acp] + NADPH + H+ → a (3R,7Z,10Z,13Z,16Z,19Z)-3-hydroxydocosa-7,10,13,16,19-pentaenoyl-[acp] + NADP+ | CCO-CYTOSOL | 1.1.1.100, 2.3.1.85, 2.3.1.86 | (lp_2764) or (lp_1674) | -
RXN-17127 | (R)-lipoate + a [lipoyl-carrier protein]-L-lysine + ATP → a [lipoyl-carrier protein]-N6-lipoyl-L-lysine + AMP + H+ + diphosphate | CCO-CYTOSOL | 6.3.1.20 | (lp_2734) or (lp_2643) or (lp_0477) | -
RXN0-1141: lipoate--GcvH protein ligase | [glycine cleavage system lipoyl-carrier protein]-L-lysine + (R)-lipoate + ATP → a [glycine-cleavage complex H protein] N6-lipoyl-L-lysine + AMP + H+ + diphosphate | CCO-CYTOSOL | 6.3.1.20 | (lp_2734) or (lp_2643) or (lp_0477) | -
RXN-15313 | N-acetyl-beta-neuraminate → N-acetyl-beta-D-mannosamine + pyruvate | CCO-CYTOSOL | 4.1.3.3 | lp_3568 | -
ACNEULY-RXN-N-ACETYLNEURAMINATE//N-ACETYL-D-MANNOSAMINE/PYRUVATE.53. | N-acetylneuraminate ⇌ N-acetyl-beta-D-mannosamine + pyruvate | CCO-CYTOSOL | 4.1.3.3 | lp_3568 | -
R381-RXN: N-acetyl-beta-D-glucosamine 2-epimerase | N-acetyl-beta-D-mannosamine ⇌ N-acetyl-beta-D-glucosamine | CCO-CYTOSOL | 5.1.3.8 | lp_3566 | -
RXN-16006-N-acetyl-D-mannosamine//N-ACETYL-D-GLUCOSAMINE.47. | N-acetyl-D-mannosamine ⇌ N-acetyl-beta-D-glucosamine | CCO-CYTOSOL | 5.1.3.8 | lp_3566 | -
RXN-16006-N-ACETYL-D-MANNOSAMINE//N-acetyl-D-glucosamine.47. | N-acetyl-beta-D-mannosamine ⇌ N-acetyl-D-glucosamine | CCO-CYTOSOL | 5.1.3.8 | lp_3566 | -
ACNEULY-RXN-CPD0-1123//N-acetyl-D-mannosamine/PYRUVATE.43. | N-acetyl-beta-neuraminate ⇌ N-acetyl-D-mannosamine + pyruvate | CCO-CYTOSOL | 4.1.3.3 | lp_3568 | -
_2.6.1.37-RXN: 2.6.1.37-RXN | (2-aminoethyl)phosphonate + pyruvate ⇌ phosphonoacetaldehyde + L-alanine | CCO-CYTOSOL | 2.6.1.37 | lp_0710 | -
N-ACYLGLUCOSAMINE-2-EPIMERASE-RXN: N-acetylglucosamine 2-epimerase | an N-acyl-D-glucosamine ⇌ an N-acyl-D-mannosamine | CCO-CYTOSOL | 5.1.3.8 | lp_3566 | -
_6.3.5.7-RXN: 6.3.5.7-RXN | an L-glutamyl-[tRNAGln] + L-glutamine + H2O + ATP → an L-glutaminyl-[tRNAGln] + L-glutamate + phosphate + ADP + H+ | CCO-CYTOSOL | 6.3.5.7 | (lp_1147) or (lp_1148) or (lp_1149) | -
RXN-17920 | a [DNA ligase]-L-lysine + NAD+ → a [DNA ligase]-N6-(5'-adenylyl)-L-lysine + beta-nicotinamide D-ribonucleotide + 2 H+ | CCO-CYTOSOL | - | lp_1145 | -
_3.2.1.17-RXN-C6/WATER//C5/N-ACETYL-D-GLUCOSAMINE.36.: 3.2.1.17-RXN-C6/WATER//C5/N-ACETYL-D-GLUCOSAMINE.36. | ditrans,octacis-undecaprenyldiphospho-[(N-acetyl-beta-D-glucosaminyl)-(1,4)-]-N-acetyl-alpha-D-muramoyl-L-alanyl-gamma-D-glutamyl-meso-2,6-diaminopimeloyl-D-alanyl-D-alanine + H2O → undecaprenyldiphospho-N-acetylmuramoyl-L-alanyl-gamma-D-glutamyl-meso-2,6-diaminopimeloyl-D-alanyl-D-alanine + N-acetyl-beta-D-glucosamine | CCO-CYTOSOL | 3.2.1.17 | (lp_1138) or (lp_1158) or (lp_2645) | -
_3.2.1.17-RXN-C6/WATER//C5/N-acetyl-D-glucosamine.36.: 3.2.1.17-RXN-C6/WATER//C5/N-acetyl-D-glucosamine.36. | ditrans,octacis-undecaprenyldiphospho-[(N-acetyl-beta-D-glucosaminyl)-(1,4)-]-N-acetyl-alpha-D-muramoyl-L-alanyl-gamma-D-glutamyl-meso-2,6-diaminopimeloyl-D-alanyl-D-alanine + H2O → undecaprenyldiphospho-N-acetylmuramoyl-L-alanyl-gamma-D-glutamyl-meso-2,6-diaminopimeloyl-D-alanyl-D-alanine + N-acetyl-D-glucosamine | CCO-CYTOSOL | 3.2.1.17 | (lp_1138) or (lp_1158) or (lp_2645) | -
_3.2.1.17-RXN-CPD-7695/WATER//C4/N-ACETYL-D-GLUCOSAMINE.42.: 3.2.1.17-RXN-CPD-7695/WATER//C4/N-ACETYL-D-GLUCOSAMINE.42. | ditrans,octacis-undecaprenyldiphospho-N-acetyl-(N-acetyl-beta-D-glucosaminyl)muramoyl-L-alanyl-gamma-D-glutamyl-L-lysyl-D-alanyl-D-alanine + H2O → undecaprenyl-diphospho-N-acetylmuramoyl-L-alanyl-gamma-D-glutamyl-L-lysyl- D-alanyl-D-alanine + N-acetyl-beta-D-glucosamine | CCO-CYTOSOL | 3.2.1.17 | (lp_1138) or (lp_1158) or (lp_2645) | -
_3.2.1.17-RXN-CPD-7695/WATER//C4/N-acetyl-D-glucosamine.42.: 3.2.1.17-RXN-CPD-7695/WATER//C4/N-acetyl-D-glucosamine.42. | ditrans,octacis-undecaprenyldiphospho-N-acetyl-(N-acetyl-beta-D-glucosaminyl)muramoyl-L-alanyl-gamma-D-glutamyl-L-lysyl-D-alanyl-D-alanine + H2O → undecaprenyl-diphospho-N-acetylmuramoyl-L-alanyl-gamma-D-glutamyl-L-lysyl- D-alanyl-D-alanine + N-acetyl-D-glucosamine | CCO-CYTOSOL | 3.2.1.17 | (lp_1138) or (lp_1158) or (lp_2645) | -
_3.2.1.17-RXN-Peptidoglycans/WATER//NAcMur-Peptide-Undecaprenols/N-ACETYL-D-GLUCOSAMINE.74.: 3.2.1.17-RXN-Peptidoglycans/WATER//NAcMur-Peptide-Undecaprenols/N-ACETYL-D-GLUCOSAMINE.74. | a peptidoglycan + H2O → a N-acetylmuramoyl-pentapeptide-diphosphoundecaprenol + N-acetyl-beta-D-glucosamine | CCO-CYTOSOL | 3.2.1.17 | (lp_1138) or (lp_1158) or (lp_2645) | -
_3.2.1.17-RXN: 3.2.1.17-RXN | a peptidoglycan + H2O → a N-acetylmuramoyl-pentapeptide-diphosphoundecaprenol + N-acetyl-D-glucosamine | CCO-CYTOSOL | 3.2.1.17 | (lp_1138) or (lp_1158) or (lp_2645) | -
RXN-11458 | geranylgeranyl diphosphate + 3 isopentenyl diphosphate → all-trans-heptaprenyl diphosphate + 3 diphosphate | CCO-CYTOSOL | 2.5.1.- | (lp_1066) or (lp_1067) or (lp_1134) | -
CITLY-RXN: Citrate oxaloacetate-lyase ((pro-3S)-CH2COO- -->acetate) | citrate ⇌ acetate + oxaloacetate | CCO-CYTOSOL | 4.1.3.6 | (lp_1109) or (lp_1108) | -
_3.5.1.80-RXN: 3.5.1.80-RXN | N-acetyl-D-galactosamine 6-phosphate + H2O ⇌ D-galactosamine 6-phosphate + acetate | CCO-CYTOSOL | 3.5.1.25 | lp_0562 | -
RXN-14136: Glycerophosphodiester phosphodiesterase (Glycerophosphoserine) | glycerophosphoserine + H2O → sn-glycerol 3-phosphate + L-serine + H+ | CCO-CYTOSOL | 3.1.4.46 | (lp_1328) or (lp_1578) or (lp_2344) or (lp_2582) | -
_2.7.7.39-RXN: 2.7.7.39-RXN | sn-glycerol 3-phosphate + CTP + H+ ⇌ CDP-glycerol + diphosphate | CCO-CYTOSOL | 2.7.7.39 | (lp_0267) or (lp_1248) | -
_4.3.1.17-RXN: 4.3.1.17-RXN | L-serine → pyruvate + ammonium | CCO-CYTOSOL | 4.3.1.17 | (lp_0505) or (lp_0506) | -
RXN-17830-CPD0-2500/WATER//ALPHA-D-GALACTOSE/P-NITROPHENOL/PROTON.56. | p-nitrophenyl-alpha-D-galactopyranoside + H2O → 4-nitrophenol + alpha-D-galactose + H+ | CCO-CYTOSOL | 3.2.1.22 | lp_3485 | -
RXN-14409-CPD-15590//ALPHA-D-GALACTOSE.29. | aldehydo-D-galactose ⇌ alpha-D-galactose | CCO-CYTOSOL | - | - | -
RXN-16250 | p-nitrophenyl-alpha-L-rhamnopyranoside + H2O ⇌ 4-nitrophenol + beta-L-rhamnopyranose + H+ | CCO-CYTOSOL | 3.2.1.40 | (lp_3471) or (lp_3473) | -
RXN-16248 | naringin + H2O ⇌ prunin + beta-L-rhamnopyranose | CCO-CYTOSOL | 3.2.1.40 | (lp_3471) or (lp_3473) | -
RXN-16249 | hesperidin + H2O ⇌ hesperitin-7-O-beta-D-glucoside + beta-L-rhamnopyranose | CCO-CYTOSOL | 3.2.1.40 | (lp_3471) or (lp_3473) | -
RXN-17830-CPD0-2500/WATER//GALACTOSE/P-NITROPHENOL/PROTON.48. | p-nitrophenyl-alpha-D-galactopyranoside + H2O → 4-nitrophenol + beta-D-galactose + H+ | CCO-CYTOSOL | 3.2.1.22 | lp_3485 | -
RXN-14409-CPD-15590//GALACTOSE.21. | aldehydo-D-galactose ⇌ beta-D-galactose | CCO-CYTOSOL | - | - | -
RXN-17830 | p-nitrophenyl-alpha-D-galactopyranoside + H2O → D-galactopyranose + 4-nitrophenol + H+ | CCO-CYTOSOL | 3.2.1.22 | lp_3485 | -
RXN-14409 | aldehydo-D-galactose ⇌ D-galactopyranose | CCO-CYTOSOL | - | - | -
RXN-17754 | melibionate + H2O → D-gluconate + alpha-D-galactose | CCO-CYTOSOL | - | lp_3485 | -
RXN-12088: alpha-D-galactosidase | an alpha-D-galactoside + H2O → a non galactosylated galactose acceptor + alpha-D-galactose | CCO-CYTOSOL | 3.2.1.22 | lp_3485 | -
RXN-14073: Glycerophosphodiester phosphodiesterase (Glycerophosphoglycerol) | glycerophosphoglycerol + H2O → glycerol + sn-glycerol 3-phosphate + H+ | CCO-CYTOSOL | 3.1.4.46 | (lp_2582) or (lp_2344) or (lp_1578) or (lp_1328) | -
RXN-8001: L-Histidinol:NAD+ oxidoreductase | histidinol + 2 NAD+ + H2O → L-histidine + 2 NADH + 3 H+ | CCO-CYTOSOL | 1.1.1.23 | lp_2559 | -
RXN-14574 | dioscin + 2 H2O → 2 L-rhamnopyranose + 3-O-beta-D-glucosyl-diosgenin | CCO-CYTOSOL | 3.2.1.40, 3.2.1.190 | (lp_3471) or (lp_3473) | -
QUERCITRINASE-RXN: Quercitrin 3-L-rhamnohydrolase | quercitrin + H2O → quercetin + beta-L-rhamnopyranose | CCO-CYTOSOL | 3.2.1.40, 3.2.1.66 | (lp_3471) or (lp_3473) | -
_3.2.1.40-RXN: 3.2.1.40-RXN | an alpha L-rhamnoside + H2O → a non rhamnosylated rhamnosyl acceptor + beta-L-rhamnopyranose | CCO-CYTOSOL | 3.2.1.40 | (lp_3471) or (lp_3473) | -
NADPH-DEHYDROGENASE-FLAVIN-RXN: reduced-riboflavin:NADP+ oxidoreductase | reduced riboflavin + NADP+ ⇌ riboflavin + NADPH + 2 H+ | CCO-CYTOSOL | 1.5.1.30 | (lp_0490) or (lp_0966) | -
RXN-11842: Pus9p | a uridine32 in tRNA ⇌ a pseudouridine32 in tRNA | CCO-CYTOSOL | 5.4.99.28 | lp_0963 | -
NADH-PEROXIDASE-RXN: NADH:hydrogen-peroxide oxidoreductase | hydrogen peroxide + NADH + H+ → NAD+ + 2 H2O | CCO-CYTOSOL | 1.11.1.1 | (lp_1445) or (lp_2544) | -
RXN-11834: 23S rRNA pseudouridine2457 synthase | uridine2457 in 23S rRNA ⇌ a pseudouridine2457 in 23S rRNA | CCO-CYTOSOL | 5.4.99.20 | lp_0963 | -
RXN-11836: 23S rRNA pseudouridine2605 synthase | uridine2605 in 23S rRNA ⇌ a pseudouridine2605 in 23S rRNA | CCO-CYTOSOL | 5.4.99.22 | lp_0963 | -
RXN-11838: 23S rRNA pseudouridine955/2504/2580 synthase | uridine955/2504/2580 in 23S rRNA ⇌ a pseudouridine955/2504/2580 in 23S rRNA | CCO-CYTOSOL | 5.4.99.24 | lp_0963 | -
RXN-11835: 23S rRNA pseudouridine2604 synthase | a uridine2604 in 23S rRNA ⇌ a pseudouridine2604 in 23S rRNA | CCO-CYTOSOL | 5.4.99.21 | lp_0963 | -
RXN-11837: 23S rRNA pseudouridine1911/1915/1917 synthase | a 23S rRNA uridine1911/1915/1917 ⇌ a pseudouridine1911/1915/1917 in 23S rRNA | CCO-CYTOSOL | 5.4.99.23 | lp_0963 | -
D-2-HYDROXY-ACID-DEHYDROGENASE-RXN: (R)-2-hydroxy-acid:(acceptor) 2-oxidoreductase | an oxidized electron acceptor + (R)-lactate → a reduced electron acceptor + pyruvate | CCO-CYTOSOL | 1.1.99.6 | lp_2532 | -
RXN0-5375 | methyl red + 2 NADH + 2 H+ → N,N-dimethyl-1,4-phenylenediamine + anthranilate + 2 NAD+ | CCO-CYTOSOL | - | (lp_0075) or (lp_0955) | -
_3.4.11.2-RXN: 3.4.11.2-RXN | a peptide with an N-terminal L-alanine + H2O → L-alanine + a peptide + H+ | CCO-CYTOSOL | 3.4.11.2, 3.4.11.14 | lp_0937 | -
RXN-12587 | an unsulfurated + an [L-cysteine desulfurase]-S-sulfanyl-L-cysteine ⇌ a sulfurated + an [L-cysteine desulfurase]-L-cysteine | CCO-CYTOSOL | - | (lp_1470) or (lp_2180) or (lp_2326) | -
RXN0-5468 | a reduced thioredoxin + an organic hydroperoxide → an oxidized thioredoxin + an alcohol + H2O | CCO-CYTOSOL | 1.11.1.15 | lp_2323 | -
RXN-10767 | (-)-methyl jasmonate + H2O → (-)-jasmonate + methanol + H+ | CCO-CYTOSOL | 3.1.1.1 | lp_0796 | -
RXN-12252 | salicyl-6-hydroxy-2-cyclohexene-on-oyl + H2O → 6-hydroxy-2-cyclohexen-one-carboxylate + salicyl alcohol + H+ | CCO-CYTOSOL | 3.1.1.1 | lp_0796 | -
_3.1.1.64-RXN: 3.1.1.64-RXN | all-trans-retinyl palmitate + H2O → all-trans-retinol + palmitate + H+ | CCO-CYTOSOL | 3.1.1.1 | lp_0796 | -
RXN-19416 | cis-vaccenyl acetate + H2O → cis-vaccenyl alcohol + acetate + H+ | CCO-CYTOSOL | 3.1.1.6 | (lp_3505) or (lp_0796) | -
_3.4.13.9-RXN: 3.4.13.9-RXN | a dipeptide with proline at the C-terminal + H2O → L-proline + a proteinogenic amino acid | CCO-CYTOSOL | 3.4.13.9 | lp_2258 | -
BETA-LACTAMASE-RXN: ampicillinase | a beta-lactam + H2O → a substituted beta-amino acid + H+ | CCO-CYTOSOL | 3.5.2.6 | (lp_0041) or (lp_0469) or (lp_2229) | -
_3.4.13.22-RXN: 3.4.13.22-RXN | D-alanyl-D-alanine + H2O → 2 D-alanine | CCO-CYTOSOL | 3.4.13.22 | lp_0769 | -
RXN-11573: 23S rRNA (guanine745-N1)-methyltransferase | a guanine745 in 23S rRNA + S-adenosyl-L-methionine → an N1-methylguanine745 in 23S rRNA + S-adenosyl-L-homocysteine + H+ | CCO-CYTOSOL | 2.1.1.187 | lp_2215 | -
GLYC3PDEHYDROGBIOSYN-RXN-GLYCEROL-3P/NAD//DIHYDROXY-ACETONE-PHOSPHATE/NADH/PROTON.57. | NADH + glycerone phosphate + H+ → sn-glycerol 3-phosphate + NAD+ | CCO-CYTOSOL | 1.1.1.94 | lp_0756 | -
GLYC3PDEHYDROGBIOSYN-RXN-GLYCEROL-3P/NADP//DIHYDROXY-ACETONE-PHOSPHATE/NADPH/PROTON.59. | NADPH + glycerone phosphate + H+ → sn-glycerol 3-phosphate + NADP+ | CCO-CYTOSOL | 1.1.1.94 | lp_0756 | -
RXN0-1441-ADENOSINE_DIPHOSPHATE_RIBOSE/WATER//AMP/CPD-15318/PROTON.57. | ADP-D-ribose + H2O → alpha-D-ribose 5-phosphate + AMP + 2 H+ | CCO-CYTOSOL | 3.6.1.13, 3.6.1.53 | lp_2183 | -
RXN0-1441-ADENOSINE_DIPHOSPHATE_RIBOSE/WATER//AMP/CPD-16551/PROTON.57. | ADP-D-ribose + H2O → beta-D-ribose 5-phosphate + AMP + 2 H+ | CCO-CYTOSOL | 3.6.1.13, 3.6.1.53 | lp_2183 | -
RXN0-5223-CPD-2183/ATP//CPDQT-520/ADP/PROTON.35. | 1-oleoyl-2-palmitoyl-phosphatidylglycerol + ATP → phosphatidylglycerophosphate (1-octadecenoyl(9Z), 2-palmitoyl) + ADP + H+ | CCO-CYTOSOL | 2.7.1.- | lp_2159 | -
RXN-10954: RXN-10949 | 1D-myo-inositol 6-monophosphate + H2O → myo-inositol + phosphate | CCO-CYTOSOL | 3.1.3.25 | lp_2147 | -
RXN-10953 | 1D-myo-inositol 5-monophosphate + H2O → myo-inositol + phosphate | CCO-CYTOSOL | 3.1.3.25 | lp_2147 | -
RIBONUCLEOSIDE-DIP-REDUCTI-RXN-CPD0-2231/Ox-Thioredoxin/WATER//IDP/Red-Thioredoxin.52. | a reduced thioredoxin + IDP → an oxidized thioredoxin + dIDP + H2O | CCO-CYTOSOL | 1.17.4.1 | (lp_0692) or (lp_0693) | -
NUCLEOTIDE-PYROPHOSPHATASE-RXN-GTP/WATER//GMP/PPI/PROTON.26. | GTP + H2O ⇌ GMP + H+ + diphosphate | CCO-CYTOSOL | 3.6.1.9 | (lp_0119) or (lp_2114) | -
NUCLEOTIDE-PYROPHOSPHATASE-RXN-TTP/WATER//TMP/PPI/PROTON.26. | dTTP + H2O ⇌ dTMP + H+ + diphosphate | CCO-CYTOSOL | 3.6.1.9 | (lp_0119) or (lp_2114) | -
NUCLEOTIDE-PYROPHOSPHATASE-RXN-UTP/WATER//UMP/PPI/PROTON.26. | H2O + UTP ⇌ UMP + H+ + diphosphate | CCO-CYTOSOL | 3.6.1.9 | (lp_0119) or (lp_2114) | -
NUCLEOTIDE-PYROPHOSPHATASE-RXN-ITP/WATER//IMP/PPI/PROTON.26. | ITP + H2O ⇌ IMP + H+ + diphosphate | CCO-CYTOSOL | 3.6.1.9 | (lp_0119) or (lp_2114) | -
NUCLEOTIDE-PYROPHOSPHATASE-RXN-CTP/WATER//CMP/PPI/PROTON.26. | CTP + H2O ⇌ CMP + H+ + diphosphate | CCO-CYTOSOL | 3.6.1.9 | (lp_0119) or (lp_2114) | -
RXN0-5515: phosphatidate cytidylyltransferase | a 2,3,4-saturated 1,2-diacyl-sn-glycerol 3-phosphate + CTP + H+ → a CDP-2,3,4-saturated-diacylglycerol + diphosphate | CCO-CYTOSOL | 2.7.7.41 | lp_2050 | -
RXN66-546-4-HYDROXY-L-PROLINE/NAD//PYRROLINE-HYDROXY-CARBOXYLATE/NADH/PROTON.67. | (3R,5S)-3-hydroxy-1-pyrroline-5-carboxylate + NADH + 2 H+ → trans-4-hydroxy-L-proline + NAD+ | CCO-CYTOSOL | 1.5.1.2 | lp_0561 | -
RXN66-546-4-HYDROXY-L-PROLINE/NADP//PYRROLINE-HYDROXY-CARBOXYLATE/NADPH/PROTON.69. | (3R,5S)-3-hydroxy-1-pyrroline-5-carboxylate + NADPH + 2 H+ → trans-4-hydroxy-L-proline + NADP+ | CCO-CYTOSOL | 1.5.1.2 | lp_0561 | -
RXN-1961: L-lysine:[tRNAIle2]-cytidine34 ligase (AMP-forming) | a cytidine34 in tRNAIle2 + L-lysine + ATP → a lysidine34 in tRNAIle2 + AMP + 2 H+ + diphosphate | CCO-CYTOSOL | 6.3.4.19 | lp_0545 | -
TRNA-PSEUDOURIDINE-SYNTHASE-I-RXN: PSUI | a uridine38-40 in tRNA ⇌ a pseudouridine38-40 in tRNA | CCO-CYTOSOL | 5.4.99.12 | (lp_1076) or (lp_2032) | -
AMINOCYL-TRNA-HYDROLASE-RXN: N-substituted aminoacyl transfer RNA hydrolase | an N-modified aminoacyl-[tRNA] + H2O → an uncharged tRNA + an N-modified amino acid + H+ | CCO-CYTOSOL | 3.1.1.29 | lp_0538 | -
RXN-15041 | a D-aminoacyl-[tRNA] + H2O → a D-amino acid + an uncharged tRNA + H+ | CCO-CYTOSOL | 3.1.1.96 | lp_1986 | -
_2PGADEHYDRAT-RXN: 2PGADEHYDRAT-RXN | 2-phospho-D-glycerate ⇌ phosphoenolpyruvate + H2O | CCO-CYTOSOL | 4.2.1.11 | (lp_0792) or (lp_1920) | -
RXN-17354 | phosphoenolpyruvate + a [PTS enzyme I]-L-histidine → a [PTS enzyme I]-Npi-phospho-L-histidine + pyruvate | CCO-CYTOSOL | - | lp_1274 | -
RXN-17355 | a [PTS enzyme I]-Npi-phospho-L-histidine + an [HPr]-L-histidine → a [PTS enzyme I]-L-histidine + an [HPr protein]-Npi-phospho-L-histidine | CCO-CYTOSOL | - | lp_1274 | -
_2.7.3.9-RXN: 2.7.3.9-RXN | phosphoenolpyruvate + an [HPr]-L-histidine → an [HPr protein]-Npi-phospho-L-histidine + pyruvate | CCO-CYTOSOL | 2.7.3.9 | lp_1274 | -
_2.5.1.19-RXN: 2.5.1.19-RXN | shikimate 3-phosphate + phosphoenolpyruvate ⇌ 5-enolpyruvoyl-shikimate 3-phosphate + phosphate | CCO-CYTOSOL | 2.5.1.19 | lp_2035 | -
RXN-14207 | phosphoenolpyruvate + dGDP + H+ → dGTP + pyruvate | CCO-CYTOSOL | 2.7.1.40 | lp_1897 | -
RXN-14117 | phosphoenolpyruvate + GDP + H+ → GTP + pyruvate | CCO-CYTOSOL | 2.7.1.40 | lp_1897 | -
RXN-14192 | phosphoenolpyruvate + dADP + H+ → dATP + pyruvate | CCO-CYTOSOL | 2.7.1.40 | lp_1897 | -
RXN0-384: Nucleoside triphosphate pyrophosphorylase (datp) | dATP + H2O ⇌ dAMP + H+ + diphosphate | CCO-CYTOSOL | 3.6.1.9 | (lp_1987) or (lp_2114) or (lp_0119) | -
RXN-17753 | carbamoyl phosphate → cyanate + phosphate + H+ | CCO-CYTOSOL | - | - | -
_6.3.2.10-RXN: 6.3.2.10-RXN | UDP-N-acetyl-alpha-D-muramoyl-L-alanyl-gamma-D-glutamyl-L-lysine + D-alanyl-D-alanine + ATP → UDP-N-acetyl-alpha-D-muramoyl-L-alanyl-gamma-D-glutamyl-L-lysyl-D-alanyl-D-alanine + phosphate + ADP + H+ | CCO-CYTOSOL | 6.3.2.10 | lp_0518 | -
RXN-16765 | NADPH → 1,2-dihydro-beta-NADP | CCO-CYTOSOL | - | - | -
RXN-14882 | aldehydo-D-ribose ⇌ D-ribofuranose | CCO-CYTOSOL | - | - | -
RXN-18031 | carbonic acid ⇌ hydrogencarbonate + H+ | CCO-CYTOSOL | - | - | -
RXN-18032 | hydrogencarbonate ⇌ carbonate + H+ | CCO-CYTOSOL | - | - | -
RXN-11811 | ammonia + H+ ⇌ ammonium | CCO-CYTOSOL | - | - | -
RXN-18357 | a 7,8-dihydrofolate + NADP+ → a folate + NADPH + H+ | CCO-CYTOSOL | 1.5.1.3 | lp_1869 | -
RXN-14883 | aldehydo-D-ribose ⇌ D-ribopyranose | CCO-CYTOSOL | - | - | -
RXN-14904 | alpha-D-ribofuranose ⇌ beta-D-ribofuranose | CCO-CYTOSOL | - | - | -
RXN-18411-CPD-372/NAD//RIBULOSE-5P/NADH/PROTON.37. | D-ribulose 5-phosphate + NADH + H+ → D-ribitol 5-phosphate + NAD+ | CCO-CYTOSOL | 1.1.1.137 | lp_1817 | -
_2.7.7.40-RXN: 2.7.7.40-RXN | D-ribitol 5-phosphate + CTP + H+ ⇌ CDP-ribitol + diphosphate | CCO-CYTOSOL | 2.7.7.40 | lp_1816 | -
PROTEIN-KINASE-RXN: 2.7.11.13-RXN | a [protein] Ser/Thr + ATP ⇌ a [protein] (L-serine/L-threonine) phosphate + ADP + H+ | CCO-CYTOSOL | 2.7.11.1, 2.7.11.12, 2.7.11.13, 2.7.11.17, 2.7.11.21, 2.7.11.22 | (lp_1619) or (lp_3176) | -
_3.1.3.16-RXN: 3.1.3.16-RXN | a [protein] (L-serine/L-threonine) phosphate + H2O → a [protein] Ser/Thr + phosphate | CCO-CYTOSOL | 3.1.3.16 | lp_1618 | -
RXN-982-ARSENATE/Reduced-NrdH-Proteins/PROTON//CPD-763/Oxidized-NrdH-Proteins/WATER.76. | a reduced NrdH glutaredoxin-like protein + arsenate + H+ ⇌ arsenite + an oxidized NrdH glutaredoxin-like protein + H2O | CCO-CYTOSOL | 1.20.4.1 | lp_0059 | -
PRODISULFREDUCT-A-RXN-GLUTATHIONE/Oxidized-NrdH-Proteins//OXIDIZED-GLUTATHIONE/Reduced-NrdH-Proteins.79. | an oxidized NrdH glutaredoxin-like protein + 2 glutathione → a reduced NrdH glutaredoxin-like protein + glutathione disulfide | CCO-CYTOSOL | - | - | -